Organism: Homo sapiens
Category: Metabolic

Description:
A triglyceride (TG, triacylglycerol, TAG, or triacylglyceride) is an ester derived from glycerol and three fatty acids. Triglycerides are the main constituents of body fat in humans and other animals, as well as vegetable fat. They are also present in the blood to enable the bidirectional transference of adipose fat and blood glucose from the liver, and are a major component of human skin oils. (Wikipedia) De novo biosynthesis of triglycerides is also known as the phosphatidic acid pathway, and it is mainly associated with the liver and adipose tissue. All membrane-localized enzymes are coloured dark green in the image. First, dihydroxyacetone phosphate (or glycerone phosphate) from glycolysis is used by the cytosolic enzyme glycerol-3-phosphate dehydrogenase [NAD(+)] to synthesize sn-glycerol 3-phosphate. Second, the mitochondrial outer membrane enzyme glycerol-3-phosphate acyltransferase esterifies an acyl-group to the sn-1 position of sn-glycerol 3-phosphate to form 1-acyl-sn-glycerol 3-phosphate (lysophosphatidic acid or LPA). The next three steps are localized to the endoplasmic reticulum membrane. The enzyme 1-acyl-sn-glycerol-3-phosphate acyltransferase converts LPA into phosphatidic acid (1,2-diacyl-sn-glycerol 3-phosphate) by esterifying an acyl-group to the sn-2 position of the glycerol backbone. Next, magnesium-dependent phosphatidate phosphatase catalyzes the conversion of phosphatidic acid into diacylglycerol. Last, the enzyme diacylglycerol O-acyltransferase synthesizes triacylglycerol from diacylglycerol and a fatty acyl-CoA.

Reactions:
1. NADH + Dihydroxyacetone phosphate + Hydrogen Ion => NAD + Glycerol 3-phosphate; enzyme: Glycerol-3-phosphate dehydrogenase [NAD(+)], cytoplasmic (GPD1)
2. Octanoyl-CoA + Glycerol 3-phosphate => Coenzyme A + LPA(8:0/0:0); enzyme: Glycerol-3-phosphate acyltransferase 1, mitochondrial (GPAM)
3. LPA(8:0/0:0) + Isononadecanoyl-CoA => Coenzyme A + PA(8:0/i-19:0); enzyme: 1-acyl-sn-glycerol-3-phosphate acyltransferase alpha (AGPAT1)
4. Water + PA(8:0/i-19:0) => DG(8:0/i-19:0/0:0) + Phosphate; enzyme: Phosphatidate phosphatase LPIN1 (LPIN1)
5. DG(8:0/i-19:0/0:0) + Isoheptadecanoyl-CoA => Coenzyme A + TG(8:0/i-19:0/i-17:0); enzyme: Diacylglycerol O-acyltransferase 1 (DGAT1)

Linked pathways:
Glycolysis via Dihydroxyacetone phosphate

Proteins:
Glycerol-3-phosphate acyltransferase 1, mitochondrial (GPAM, Q9HCL2); Glycerol-3-phosphate dehydrogenase [NAD(+)], cytoplasmic (GPD1, P21695); 1-acyl-sn-glycerol-3-phosphate acyltransferase alpha (AGPAT1, Q99943); Diacylglycerol O-acyltransferase 1 (DGAT1, O75907); Phosphatidate phosphatase LPIN1 (LPIN1, Q14693)

Metabolites:
Coenzyme A; DG(8:0/i-19:0/0:0); Dihydroxyacetone phosphate; Glycerol 3-phosphate; Hydrogen Ion; Isoheptadecanoyl-CoA; Isononadecanoyl-CoA; LPA(8:0/0:0); NAD; NADH; Octanoyl-CoA; PA(8:0/i-19:0); Phosphate; TG(8:0/i-19:0/i-17:0); Water

References:
PMID 18238778, PMID 21873652, PMID 16214399, PMID 8944226, PMID 24549054, PMID 7772607, PMID 14702039, PMID 17974005

Pathway: De Novo Triacylglycerol Biosynthesis TG(8:0/i-19:0/i-17:0) (SMP0037742, PW038645)